A KEGG organism pathway
Organism: Rosa chinensis (China rose) (Eukaryotes > Plants > Eudicots > Rose family)
Genes are placed on KEGG's reference pathway by orthology. The organism may not use every step.

Reaction sequence 1:
(1) Pyruvate => (S)-2-Acetolactate. (S)-2-Acetolactate + CO2 <=> 2 Pyruvate (R00226, EC 2.2.1.6). Catalysed by acetolactate synthase I/II/III large subunit: 112170279, 112175455; acetolactate synthase I/III small subunit: 112165996, 112186520.
(2) (S)-2-Acetolactate <=> 3-Hydroxy-3-methyl-2-oxobutanoic acid (R05071, EC 1.1.1.86). Catalysed by ketol-acid reductoisomerase: 112187593.
(3) 3-Hydroxy-3-methyl-2-oxobutanoic acid => (R)-2,3-Dihydroxy-3-methylbutanoate. (R)-2,3-Dihydroxy-3-methylbutanoate + NADP+ <=> 3-Hydroxy-3-methyl-2-oxobutanoic acid + NADPH + H+ (R04440, EC 1.1.1.86). Catalysed by ketol-acid reductoisomerase: 112187593.
* Alternative to steps 2-3: (S)-2-Acetolactate => (R)-2,3-Dihydroxy-3-methylbutanoate. (R)-2,3-Dihydroxy-3-methylbutanoate + NADP+ <=> (S)-2-Acetolactate + NADPH + H+ (R04439, EC 1.1.1.86). Catalysed by ketol-acid reductoisomerase: 112187593.
(4) (R)-2,3-Dihydroxy-3-methylbutanoate => 3-Methyl-2-oxobutanoic acid. (R)-2,3-Dihydroxy-3-methylbutanoate <=> 3-Methyl-2-oxobutanoic acid + H2O (R04441, EC 4.2.1.9). Catalysed by dihydroxy-acid dehydratase: 112194634.
(5) 3-Methyl-2-oxobutanoic acid <=> L-Valine. L-Valine + 2-Oxoglutarate <=> 3-Methyl-2-oxobutanoic acid + L-Glutamate (R01214, EC 2.6.1.42). Catalysed by branched-chain amino acid aminotransferase: 112169927, 112172335, 112172336, 112173348, 112188804, 112192313.
(6) New starting compound: 2-Oxobutanoate => (S)-2-Aceto-2-hydroxybutanoate. Pyruvate + 2-Oxobutanoate <=> (S)-2-Aceto-2-hydroxybutanoate + CO2 (R08648, EC 2.2.1.6). Catalysed by acetolactate synthase I/II/III large subunit: 112170279, 112175455; acetolactate synthase I/III small subunit: 112165996, 112186520.
(7) (S)-2-Aceto-2-hydroxybutanoate <=> (R)-3-Hydroxy-3-methyl-2-oxopentanoate (R05069, EC 1.1.1.86). Catalysed by ketol-acid reductoisomerase: 112187593.
(8) (R)-3-Hydroxy-3-methyl-2-oxopentanoate => (R)-2,3-Dihydroxy-3-methylpentanoate. (R)-2,3-Dihydroxy-3-methylpentanoate + NADP+ <=> (R)-3-Hydroxy-3-methyl-2-oxopentanoate + NADPH + H+ (R05068, EC 1.1.1.86). Catalysed by ketol-acid reductoisomerase: 112187593.
(9) (R)-2,3-Dihydroxy-3-methylpentanoate => (S)-3-Methyl-2-oxopentanoic acid. (R)-2,3-Dihydroxy-3-methylpentanoate <=> (S)-3-Methyl-2-oxopentanoic acid + H2O (R05070, EC 4.2.1.9). Catalysed by dihydroxy-acid dehydratase: 112194634.
(10) (S)-3-Methyl-2-oxopentanoic acid <=> L-Isoleucine. L-Isoleucine + 2-Oxoglutarate <=> (S)-3-Methyl-2-oxopentanoic acid + L-Glutamate (R02199, EC 2.6.1.42). Catalysed by branched-chain amino acid aminotransferase: 112169927, 112172335, 112172336, 112173348, 112188804, 112192313.

Reaction sequence 2:
(1) L-Aspartate => 4-Phospho-L-aspartate. ATP + L-Aspartate <=> ADP + 4-Phospho-L-aspartate (R00480, EC 2.7.2.4). Catalysed by aspartate kinase: 112187611, 112197885; bifunctional aspartokinase / homoserine dehydrogenase 1: 112174121.
(2) 4-Phospho-L-aspartate => L-Aspartate 4-semialdehyde. L-Aspartate 4-semialdehyde + Orthophosphate + NADP+ <=> 4-Phospho-L-aspartate + NADPH + H+ (R02291, EC 1.2.1.11). Catalysed by aspartate-semialdehyde dehydrogenase: 112197024.
(3) L-Aspartate 4-semialdehyde => (2S,4S)-4-Hydroxy-2,3,4,5-tetrahydrodipicolinate. L-Aspartate 4-semialdehyde + Pyruvate <=> (2S,4S)-4-Hydroxy-2,3,4,5-tetrahydrodipicolinate + H2O (R10147, EC 4.3.3.7). Catalysed by 4-hydroxy-tetrahydrodipicolinate synthase: 112178308.
(4) (2S,4S)-4-Hydroxy-2,3,4,5-tetrahydrodipicolinate => 2,3,4,5-Tetrahydrodipicolinate. 2,3,4,5-Tetrahydrodipicolinate + NAD+ + H2O <=> (2S,4S)-4-Hydroxy-2,3,4,5-tetrahydrodipicolinate + NADH + H+ (R04198, EC 1.17.1.8). Catalysed by 4-hydroxy-tetrahydrodipicolinate reductase: 112185881, 112190453. Alternatively: 2,3,4,5-Tetrahydrodipicolinate + NADP+ + H2O <=> (2S,4S)-4-Hydroxy-2,3,4,5-tetrahydrodipicolinate + NADPH + H+ (R04199, EC 1.17.1.8). Catalysed by 4-hydroxy-tetrahydrodipicolinate reductase: 112185881, 112190453.
(5) 2,3,4,5-Tetrahydrodipicolinate => LL-2,6-Diaminoheptanedioate. LL-2,6-Diaminoheptanedioate + 2-Oxoglutarate <=> 2,3,4,5-Tetrahydrodipicolinate + L-Glutamate + H2O (R07613, EC 2.6.1.83). Catalysed by LL-diaminopimelate aminotransferase: 112169979, 112180071, 112180129.
(6) LL-2,6-Diaminoheptanedioate <=> meso-2,6-Diaminoheptanedioate (R02735, EC 5.1.1.7). Catalysed by diaminopimelate epimerase: 112192893.
(7) meso-2,6-Diaminoheptanedioate => L-Lysine. meso-2,6-Diaminoheptanedioate <=> L-Lysine + CO2 (R00451, EC 4.1.1.20). Catalysed by diaminopimelate decarboxylase: 112174323.

Reaction sequence 3:
(1) 5-Phospho-alpha-D-ribose 1-diphosphate => 1-(5-Phospho-D-ribosyl)-ATP. 1-(5-Phospho-D-ribosyl)-ATP + Diphosphate <=> ATP + 5-Phospho-alpha-D-ribose 1-diphosphate (R01071, EC 2.4.2.17). Catalysed by ATP phosphoribosyltransferase: 112188005, 112194403, 112200018.
(2) 1-(5-Phospho-D-ribosyl)-ATP => Phosphoribosyl-AMP. 1-(5-Phospho-D-ribosyl)-ATP + H2O <=> Phosphoribosyl-AMP + Diphosphate (R04035, EC 3.6.1.31). Catalysed by phosphoribosyl-AMP cyclohydrolase / phosphoribosyl-ATP pyrophosphohydrolase: 112166136, 112177038.
(3) Phosphoribosyl-AMP => 5-(5-Phospho-D-ribosylaminoformimino)-1-(5-phosphoribosyl)-imidazole-4-carboxamide. Phosphoribosyl-AMP + H2O <=> 5-(5-Phospho-D-ribosylaminoformimino)-1-(5-phosphoribosyl)-imidazole-4-carboxamide (R04037, EC 3.5.4.19). Catalysed by phosphoribosyl-AMP cyclohydrolase / phosphoribosyl-ATP pyrophosphohydrolase: 112166136, 112177038.
(4) 5-(5-Phospho-D-ribosylaminoformimino)-1-(5-phosphoribosyl)-imidazole-4-carboxamide <=> N-(5'-Phospho-D-1'-ribulosylformimino)-5-amino-1-(5''-phospho-D-ribosyl)-4-imidazolecarboxamide (R04640, EC 5.3.1.16). Catalysed by phosphoribosylformimino-5-aminoimidazole carboxamide ribotide isomerase: 112193040.
(5) N-(5'-Phospho-D-1'-ribulosylformimino)-5-amino-1-(5''-phospho-D-ribosyl)-4-imidazolecarboxamide => D-erythro-1-(Imidazol-4-yl)glycerol 3-phosphate. N-(5'-Phospho-D-1'-ribulosylformimino)-5-amino-1-(5''-phospho-D-ribosyl)-4-imidazolecarboxamide + L-Glutamine <=> D-erythro-1-(Imidazol-4-yl)glycerol 3-phosphate + 1-(5'-Phosphoribosyl)-5-amino-4-imidazolecarboxamide + L-Glutamate (R04558, EC 4.3.2.10). Catalysed by imidazole glycerol-phosphate synthase: 112203973.
(6) D-erythro-1-(Imidazol-4-yl)glycerol 3-phosphate => 3-(Imidazol-4-yl)-2-oxopropyl phosphate. D-erythro-1-(Imidazol-4-yl)glycerol 3-phosphate <=> 3-(Imidazol-4-yl)-2-oxopropyl phosphate + H2O (R03457, EC 4.2.1.19). Catalysed by imidazoleglycerol-phosphate dehydratase: 112195716.
(7) 3-(Imidazol-4-yl)-2-oxopropyl phosphate => L-Histidinol phosphate. L-Histidinol phosphate + 2-Oxoglutarate <=> 3-(Imidazol-4-yl)-2-oxopropyl phosphate + L-Glutamate (R03243, EC 2.6.1.9). Catalysed by histidinol-phosphate aminotransferase: 112182311.
(8) L-Histidinol phosphate => L-Histidinol. L-Histidinol phosphate + H2O <=> L-Histidinol + Orthophosphate (R03013, EC 3.1.3.15). Catalysed by inositol-phosphate phosphatase / L-galactose 1-phosphate phosphatase / histidinol-phosphatase: 112173712.
(9) L-Histidinol => L-Histidinal. L-Histidinol + NAD+ <=> L-Histidinal + NADH + H+ (R03012, EC 1.1.1.23). Catalysed by histidinol dehydrogenase: 112165486, 112175290.
(10) L-Histidinal => L-Histidine. L-Histidinal + H2O + NAD+ <=> L-Histidine + NADH + H+ (R01163, EC 1.1.1.23). Catalysed by histidinol dehydrogenase: 112165486, 112175290.

Reaction sequence 4 (genes listed for only part of it):
(1) L-Aspartate => 4-Phospho-L-aspartate. Reaction R00480 (112187611, 112197885, 112174121), as in step 1 of reaction sequence 2.
(2) 4-Phospho-L-aspartate => L-Aspartate 4-semialdehyde. Reaction R02291 (112197024), as in step 2 of reaction sequence 2.
(3) L-Aspartate 4-semialdehyde => L-Homoserine. L-Homoserine + NAD+ <=> L-Aspartate 4-semialdehyde + NADH + H+ (R01773, EC 1.1.1.3). Catalysed by bifunctional aspartokinase / homoserine dehydrogenase 1: 112174121. Alternatively: L-Homoserine + NADP+ <=> L-Aspartate 4-semialdehyde + NADPH + H+ (R01775, EC 1.1.1.3). Catalysed by bifunctional aspartokinase / homoserine dehydrogenase 1: 112174121.
(4) L-Homoserine => O-Succinyl-L-homoserine. Reaction R01777. No gene is listed for this step.
(5) O-Succinyl-L-homoserine => L-Cystathionine. O-Succinyl-L-homoserine + L-Cysteine <=> L-Cystathionine + Succinate (R03260, EC 2.5.1.48). Catalysed by cystathionine gamma-synthase: 112187617.
(6) From the product of step 3: L-Homoserine => O-Phospho-L-homoserine. ATP + L-Homoserine <=> ADP + O-Phospho-L-homoserine (R01771, EC 2.7.1.39). Catalysed by homoserine kinase: 112170295.
(7) O-Phospho-L-homoserine => L-Cystathionine. O-Phospho-L-homoserine + L-Cysteine <=> L-Cystathionine + Orthophosphate (R13363, EC 2.5.1.160). Catalysed by plant cystathionine gamma-synthase: 112187617.
(8) L-Cystathionine => L-Homocysteine. L-Cystathionine + H2O <=> L-Homocysteine + Ammonia + Pyruvate (R01286, EC 4.4.1.13). Catalysed by cysteine-S-conjugate beta-lyase: 112186231.
(9) L-Homocysteine => L-Methionine. 5-Methyltetrahydropteroyltri-L-glutamate + L-Homocysteine <=> Tetrahydropteroyltri-L-glutamate + L-Methionine (R04405, EC 2.1.1.14). Catalysed by 5-methyltetrahydropteroyltriglutamate--homocysteine methyltransferase: 112165795, 112192108.

Reaction sequence 5:
(1) Phosphoenolpyruvate + D-Erythrose 4-phosphate => 2-Dehydro-3-deoxy-D-arabino-heptonate 7-phosphate. Phosphoenolpyruvate + D-Erythrose 4-phosphate + H2O <=> 2-Dehydro-3-deoxy-D-arabino-heptonate 7-phosphate + Orthophosphate (R01826, EC 2.5.1.54). Catalysed by 3-deoxy-7-phosphoheptulonate synthase: 112175156, 112178968, 112186759.
(2) 2-Dehydro-3-deoxy-D-arabino-heptonate 7-phosphate => 3-Dehydroquinate. 2-Dehydro-3-deoxy-D-arabino-heptonate 7-phosphate <=> 3-Dehydroquinate + Orthophosphate (R03083, EC 4.2.3.4). Catalysed by 3-dehydroquinate synthase: 112187197.
(3) 3-Dehydroquinate => 3-Dehydroshikimate. 3-Dehydroquinate <=> 3-Dehydroshikimate + H2O (R03084, EC 4.2.1.10). Catalysed by 3-dehydroquinate dehydratase / shikimate dehydrogenase: 112186992, 112186995, 112191938, 112191939.
(4) 3-Dehydroshikimate => Shikimate. Shikimate + NADP+ <=> 3-Dehydroshikimate + NADPH + H+ (R02413, EC 1.1.1.25). Catalysed by 3-dehydroquinate dehydratase / shikimate dehydrogenase: 112186992, 112186995, 112191938, 112191939.
(5) Shikimate => Shikimate 3-phosphate. ATP + Shikimate <=> ADP + Shikimate 3-phosphate (R02412, EC 2.7.1.71). Catalysed by shikimate kinase: 112185839, 112185840.
(6) Shikimate 3-phosphate => 5-O-(1-Carboxyvinyl)-3-phosphoshikimate. Phosphoenolpyruvate + Shikimate 3-phosphate <=> Orthophosphate + 5-O-(1-Carboxyvinyl)-3-phosphoshikimate (R03460, EC 2.5.1.19). Catalysed by 3-phosphoshikimate 1-carboxyvinyltransferase: 112177165.
(7) 5-O-(1-Carboxyvinyl)-3-phosphoshikimate => Chorismate. 5-O-(1-Carboxyvinyl)-3-phosphoshikimate <=> Chorismate + Orthophosphate (R01714, EC 4.2.3.5). Catalysed by chorismate synthase: 112182405.

Reaction sequence 6:
(1) Chorismate => Anthranilate. Chorismate + Ammonia <=> Anthranilate + Pyruvate + H2O (R00985, EC 4.1.3.27). Catalysed by anthranilate synthase component I: 112165583, 112177864, 112186680; anthranilate synthase component II: 112192193, 112192195, 112196828, 112197077, 112197078, 112200956. Alternatively: Chorismate + L-Glutamine <=> Anthranilate + Pyruvate + L-Glutamate (R00986, EC 4.1.3.27). Catalysed by anthranilate synthase component I: 112165583, 112177864, 112186680; anthranilate synthase component II: 112192193, 112192195, 112196828, 112197077, 112197078, 112200956.
(2) Anthranilate => N-(5-Phospho-D-ribosyl)anthranilate. N-(5-Phospho-D-ribosyl)anthranilate + Diphosphate <=> Anthranilate + 5-Phospho-alpha-D-ribose 1-diphosphate (R01073, EC 2.4.2.18). Catalysed by anthranilate phosphoribosyltransferase: 112170274, 112170963, 112178991.
(3) N-(5-Phospho-D-ribosyl)anthranilate <=> 1-(2-Carboxyphenylamino)-1-deoxy-D-ribulose 5-phosphate (R03509, EC 5.3.1.24). Catalysed by phosphoribosylanthranilate isomerase: 112182996.
(4) 1-(2-Carboxyphenylamino)-1-deoxy-D-ribulose 5-phosphate => Indoleglycerol phosphate. 1-(2-Carboxyphenylamino)-1-deoxy-D-ribulose 5-phosphate <=> Indoleglycerol phosphate + CO2 + H2O (R03508, EC 4.1.1.48). Catalysed by indole-3-glycerol phosphate synthase: 112186070, 112203045.
(5) Indoleglycerol phosphate => L-Tryptophan. L-Serine + Indoleglycerol phosphate <=> L-Tryptophan + D-Glyceraldehyde 3-phosphate + H2O (R02722, EC 4.2.1.20). Catalysed by tryptophan synthase alpha chain: 112165290, 112168826, 112191377, 112194520, 112194607; tryptophan synthase beta chain: 112165567, 112171338; tryptophan synthase beta chain: 112187763.

Reaction sequence 7:
(1) L-Glutamate => N-Acetyl-L-glutamate. Acetyl-CoA + L-Glutamate <=> CoA + N-Acetyl-L-glutamate (R00259, EC 2.3.1.1). Catalysed by glutamate N-acetyltransferase / amino-acid N-acetyltransferase: 112193557; amino-acid N-acetyltransferase: 112185459, 112189390.
(2) N-Acetyl-L-glutamate => N-Acetyl-L-glutamate 5-phosphate. ATP + N-Acetyl-L-glutamate <=> ADP + N-Acetyl-L-glutamate 5-phosphate (R02649, EC 2.7.2.8). Catalysed by acetylglutamate kinase: 112168840, 112171595, 112178406, 112194198.
(3) N-Acetyl-L-glutamate 5-phosphate => N-Acetyl-L-glutamate 5-semialdehyde. N-Acetyl-L-glutamate 5-semialdehyde + Orthophosphate + NADP+ <=> N-Acetyl-L-glutamate 5-phosphate + NADPH + H+ (R03443, EC 1.2.1.38). Catalysed by N-acetyl-gamma-glutamyl-phosphate reductase: 112172690.
(4) N-Acetyl-L-glutamate 5-semialdehyde => N-Acetylornithine. N-Acetylornithine + 2-Oxoglutarate <=> N-Acetyl-L-glutamate 5-semialdehyde + L-Glutamate (R02283, EC 2.6.1.11). Catalysed by acetylornithine aminotransferase: 112188038, 112202734.
(5) N-Acetylornithine => L-Ornithine. N-Acetylornithine + H2O <=> Acetate + L-Ornithine (R00669, EC 3.5.1.14, 3.5.1.16). Catalysed by acetylornithine deacetylase: 112176290; aminoacylase: 112172056, 112173713, 112184277. Alternatively: N-Acetylornithine + L-Glutamate <=> L-Ornithine + N-Acetyl-L-glutamate (R02282, EC 2.3.1.35). Catalysed by glutamate N-acetyltransferase / amino-acid N-acetyltransferase: 112193557.

Reaction sequence 8:
(1) Glycerone phosphate <=> D-Glyceraldehyde 3-phosphate. D-Glyceraldehyde 3-phosphate <=> Glycerone phosphate (R01015, EC 5.3.1.1). Catalysed by triosephosphate isomerase (TIM): 112166323, 112173908, 112185299.
(2) D-Glyceraldehyde 3-phosphate <=> 3-Phospho-D-glyceroyl phosphate. D-Glyceraldehyde 3-phosphate + Orthophosphate + NAD+ <=> 3-Phospho-D-glyceroyl phosphate + NADH + H+ (R01061, EC 1.2.1.12). Catalysed by glyceraldehyde 3-phosphate dehydrogenase (phosphorylating): 112166143, 112179622, 112179899, 112181644, 112189839, 112189840, 112197548.
(3) 3-Phospho-D-glyceroyl phosphate <=> 3-Phospho-D-glycerate. ATP + 3-Phospho-D-glycerate <=> ADP + 3-Phospho-D-glyceroyl phosphate (R01512, EC 2.7.2.3). Catalysed by phosphoglycerate kinase: 112164952, 112165210, 112191262.
(4) 3-Phospho-D-glycerate <=> 2-Phospho-D-glycerate. 2-Phospho-D-glycerate <=> 3-Phospho-D-glycerate (R01518, EC 5.4.2.11, 5.4.2.12). Catalysed by 2,3-bisphosphoglycerate-dependent phosphoglycerate mutase: 112176811, 112189371; 2,3-bisphosphoglycerate-independent phosphoglycerate mutase: 112192241; 2,3-bisphosphoglycerate-dependent phosphoglycerate mutase: 112183480.
(5) 2-Phospho-D-glycerate <=> Phosphoenolpyruvate. 2-Phospho-D-glycerate <=> Phosphoenolpyruvate + H2O (R00658, EC 4.2.1.11). Catalysed by enolase 1/2/3: 112168427, 112177086, 112192478, 112194724.
(6) Phosphoenolpyruvate => Pyruvate. ATP + Pyruvate <=> ADP + Phosphoenolpyruvate (R00200, EC 2.7.1.40). Catalysed by pyruvate kinase: 112164868, 112164951, 112174039, 112176514, 112182414, 112191786, 112193127, 112197359, 112197442.

Reaction sequence 9:
(1) D-Fructose 6-phosphate + D-Glyceraldehyde 3-phosphate <=> D-Erythrose 4-phosphate + D-Xylulose 5-phosphate (R01067, EC 2.2.1.1). Catalysed by transketolase: 112177156.
(2) D-Erythrose 4-phosphate + D-Fructose 6-phosphate <=> Sedoheptulose 7-phosphate + D-Glyceraldehyde 3-phosphate. Sedoheptulose 7-phosphate + D-Glyceraldehyde 3-phosphate <=> D-Erythrose 4-phosphate + D-Fructose 6-phosphate (R08575, EC 2.2.1.2). Catalysed by transaldolase: 112180197, 112198140.
(3) Sedoheptulose 7-phosphate + D-Glyceraldehyde 3-phosphate <=> D-Ribose 5-phosphate + D-Xylulose 5-phosphate (R01641, EC 2.2.1.1). Catalysed by transketolase: 112177156.
(4) D-Xylulose 5-phosphate <=> D-Ribulose 5-phosphate. D-Ribulose 5-phosphate <=> D-Xylulose 5-phosphate (R01529, EC 5.1.3.1). Catalysed by ribulose-phosphate 3-epimerase: 112177251, 112189414.
(5) D-Ribulose 5-phosphate <=> D-Ribose 5-phosphate. D-Ribose 5-phosphate <=> D-Ribulose 5-phosphate (R01056, EC 5.3.1.6). Catalysed by ribose 5-phosphate isomerase A: 112166484, 112187906, 112193572, 112196872, 112199255, 112203234.

Reaction sequence 10:
(1) Oxaloacetate + Acetyl-CoA => Citrate. Citrate + CoA <=> Acetyl-CoA + H2O + Oxaloacetate (R00351, EC 2.3.3.1). Catalysed by citrate synthase: 112173298, 112190044.
(2) Citrate => Isocitrate. Citrate <=> cis-Aconitate + H2O (R01325, EC 4.2.1.3). Catalysed by aconitate hydratase: 112186046, 112186109. Then: Isocitrate <=> cis-Aconitate + H2O (R01900, EC 4.2.1.3). Catalysed by aconitate hydratase: 112186046, 112186109. Alternatively: Citrate <=> Isocitrate (R01324, EC 4.2.1.3). Catalysed by aconitate hydratase: 112186046, 112186109.
(3) Isocitrate => 2-Oxoglutarate. Isocitrate + NADP+ <=> Oxalosuccinate + NADPH + H+ (R01899, EC 1.1.1.42). Catalysed by isocitrate dehydrogenase: 112167198, 112189778, 112190501, 112192647, 121052897. Then: Oxalosuccinate <=> 2-Oxoglutarate + CO2 (R00268, EC 1.1.1.42). Catalysed by isocitrate dehydrogenase: 112167198, 112189778, 112190501, 112192647, 121052897. Alternatively: Isocitrate + NADP+ <=> 2-Oxoglutarate + CO2 + NADPH + H+ (R00267, EC 1.1.1.42). Catalysed by isocitrate dehydrogenase: 112167198, 112189778, 112190501, 112192647, 121052897. Alternatively: Isocitrate + NAD+ <=> 2-Oxoglutarate + CO2 + NADH + H+ (R00709, EC 1.1.1.41). Catalysed by isocitrate dehydrogenase (NAD+): 112172665, 112188192, 112191818.

Reaction sequence 11:
(1) Chorismate <=> Prephenate (R01715, EC 5.4.99.5). Catalysed by chorismate mutase: 112174738, 112188602, 112200407.
(2) Prephenate => L-Arogenate. Oxaloacetate + L-Arogenate <=> L-Aspartate + Prephenate (R01731, EC 2.6.1.78). Catalysed by bifunctional aspartate aminotransferase and glutamate/aspartate-prephenate aminotransferase: 112186138. Alternatively: L-Arogenate + 2-Oxoglutarate <=> Prephenate + L-Glutamate (R07276, EC 2.6.1.79). Catalysed by bifunctional aspartate aminotransferase and glutamate/aspartate-prephenate aminotransferase: 112186138.
(3) L-Arogenate => L-Phenylalanine. L-Arogenate <=> L-Phenylalanine + H2O + CO2 (R00691, EC 4.2.1.51, 4.2.1.91). Catalysed by arogenate/prephenate dehydratase: 112165380, 112167347, 112167483.

Reaction sequence 12:
(1) 3-Phospho-D-glycerate <=> 3-Phosphonooxypyruvate. 3-Phospho-D-glycerate + NAD+ <=> 3-Phosphonooxypyruvate + NADH + H+ (R01513, EC 1.1.1.95). Catalysed by D-3-phosphoglycerate dehydrogenase / 2-oxoglutarate reductase: 112170484, 112190974.
(2) 3-Phosphonooxypyruvate <=> O-Phospho-L-serine. O-Phospho-L-serine + 2-Oxoglutarate <=> 3-Phosphonooxypyruvate + L-Glutamate (R04173, EC 2.6.1.52). Catalysed by phosphoserine aminotransferase: 112187688, 112194689.
(3) O-Phospho-L-serine => L-Serine. O-Phospho-L-serine + H2O <=> L-Serine + Orthophosphate (R00582, EC 3.1.3.3). Catalysed by phosphoserine phosphatase: 112180981.

Reaction sequence 13:
(1) L-Glutamate => L-Glutamyl 5-phosphate. ATP + L-Glutamate <=> ADP + L-Glutamyl 5-phosphate (R00239, EC 2.7.2.11). Catalysed by delta-1-pyrroline-5-carboxylate synthetase: 112182840, 112193882.
(2) L-Glutamyl 5-phosphate => L-Glutamate 5-semialdehyde. L-Glutamate 5-semialdehyde + Orthophosphate + NADP+ <=> L-Glutamyl 5-phosphate + NADPH + H+ (R03313, EC 1.2.1.41). Catalysed by delta-1-pyrroline-5-carboxylate synthetase: 112182840, 112193882.
(3) L-Glutamate 5-semialdehyde => (S)-1-Pyrroline-5-carboxylate. L-Glutamate 5-semialdehyde <=> (S)-1-Pyrroline-5-carboxylate + H2O (R03314). Non-enzymatic.
(4) (S)-1-Pyrroline-5-carboxylate => L-Proline. L-Proline + NADP+ <=> (S)-1-Pyrroline-5-carboxylate + NADPH + H+ (R01251, EC 1.5.1.2). Catalysed by pyrroline-5-carboxylate reductase: 112193583.

Reaction sequence 14:
(1) Carbamoyl phosphate + L-Ornithine => L-Citrulline. Carbamoyl phosphate + L-Ornithine <=> Orthophosphate + L-Citrulline (R01398, EC 2.1.3.3). Catalysed by ornithine carbamoyltransferase: 112172706.
(2) L-Citrulline + L-Aspartate => N-(L-Arginino)succinate. ATP + L-Citrulline + L-Aspartate <=> AMP + Diphosphate + N-(L-Arginino)succinate (R01954, EC 6.3.4.5). Catalysed by argininosuccinate synthase: 112177115, 112177116.
(3) N-(L-Arginino)succinate => L-Arginine + Fumarate. N-(L-Arginino)succinate <=> Fumarate + L-Arginine (R01086, EC 4.3.2.1). Catalysed by argininosuccinate lyase: 112176493.

Reaction sequence 15:
(1) L-Serine => O-Acetyl-L-serine. L-Serine + Acetyl-CoA <=> O-Acetyl-L-serine + CoA (R00586, EC 2.3.1.30). Catalysed by serine O-acetyltransferase: 112164725, 112183660, 112186447, 112190198.
(2) O-Acetyl-L-serine + Hydrogen sulfide => L-Cysteine. O-Acetyl-L-serine + Hydrogen sulfide <=> L-Cysteine + Acetate (R00897, EC 2.5.1.47). Catalysed by cysteine synthase: 112166248, 112191488, 112191506, 112192408, 112192409, 112192410, 112192411, 112193353, 112193354, 112193355, 112194921, 112197872, 112200777; L-3-cyanoalanine synthase/ cysteine synthase: 112172959, 112181707.

Reaction sequence 16:
(1) Chorismate => Prephenate. Reaction R01715 (112174738, 112188602, 112200407), as in step 1 of reaction sequence 11.
(2) Prephenate => Phenylpyruvate. Prephenate <=> Phenylpyruvate + H2O + CO2 (R01373, EC 4.2.1.51, 4.2.1.91). Catalysed by arogenate/prephenate dehydratase: 112165380, 112167347, 112167483.
(3) Phenylpyruvate => L-Phenylalanine. L-Phenylalanine + 2-Oxoglutarate <=> Phenylpyruvate + L-Glutamate (R00694, EC 2.6.1.1, 2.6.1.9). Catalysed by aspartate aminotransferase, chloroplastic: 112173781; histidinol-phosphate aminotransferase: 112182311; aspartate aminotransferase, cytoplasmic: 112169273, 112169274; aspartate aminotransferase, mitochondrial: 112188006; bifunctional aspartate aminotransferase and glutamate/aspartate-prephenate aminotransferase: 112186138.

Reaction sequence 17 (genes listed for only part of it):
(1) Pyruvate => (R)-2-Methylmalate. Reaction R07399. No gene is listed for this step.
(2) (R)-2-Methylmalate => 2-Methylmaleate. (R)-2-Methylmalate <=> 2-Methylmaleate + H2O (R03896, EC 4.2.1.35). Catalysed by 3-isopropylmalate/(R)-2-methylmalate dehydratase large subunit: 112197145, 112197147; 3-isopropylmalate/(R)-2-methylmalate dehydratase small subunit: 112177583.
(3) 2-Methylmaleate => D-erythro-3-Methylmalate. 2-Methylmaleate + H2O <=> D-erythro-3-Methylmalate (R03898, EC 4.2.1.35). Catalysed by 3-isopropylmalate/(R)-2-methylmalate dehydratase large subunit: 112197145, 112197147; 3-isopropylmalate/(R)-2-methylmalate dehydratase small subunit: 112177583.
(4) D-erythro-3-Methylmalate => 2-Oxobutanoate. 2-Oxobutanoate + CO2 + NADH + H+ <=> D-erythro-3-Methylmalate + NAD+ (R00994, EC 1.1.1.85). Catalysed by 3-isopropylmalate dehydrogenase: 112189403.

Further reactions:
* N-Acetyl-L-citrulline => L-Citrulline. N-Acetyl-L-citrulline + H2O <=> Acetate + L-Citrulline (R09107, EC 3.5.1.16). Catalysed by acetylornithine deacetylase: 112176290.
* L-Threonine => 2-Oxobutanoate. L-Threonine <=> 2-Oxobutanoate + Ammonia (R00996, EC 4.3.1.19). Catalysed by threonine dehydratase: 112192424, 112198768, 112201901.
* L-Methionine => S-Adenosyl-L-methionine. Orthophosphate + Diphosphate + S-Adenosyl-L-methionine <=> ATP + L-Methionine + H2O (R00177, EC 2.5.1.6). Catalysed by S-adenosylmethionine synthetase: 112191563, 112192959, 112194975, 112197040.
* L-Arginine => L-Ornithine + Urea. L-Arginine + H2O <=> L-Ornithine + Urea (R00551, EC 3.5.3.1). Catalysed by arginase: 112176928, 112176936.
* O-Phospho-L-homoserine => L-Threonine. O-Phospho-L-homoserine + H2O <=> L-Threonine + Orthophosphate (R01466, EC 4.2.3.1). Catalysed by threonine synthase: 112185970, 112189389.
* D-Fructose 6-phosphate <=> D-Fructose 1,6-bisphosphate. ATP + D-Fructose 6-phosphate <=> ADP + D-Fructose 1,6-bisphosphate (R00756, EC 2.7.1.11). Catalysed by 6-phosphofructokinase 1: 112164665, 112172108, 112187986, 112188750, 112189773, 112194105.
* D-Fructose 1,6-bisphosphate <=> D-Glyceraldehyde 3-phosphate. D-Fructose 1,6-bisphosphate <=> Glycerone phosphate + D-Glyceraldehyde 3-phosphate (R01068, EC 4.1.2.13). Catalysed by fructose-bisphosphate aldolase, class I: 112171994, 112195180, 112195181, 112198215, 112202072.
* 3-(4-Hydroxyphenyl)pyruvate => L-Tyrosine. L-Tyrosine + 2-Oxoglutarate <=> 3-(4-Hydroxyphenyl)pyruvate + L-Glutamate (R00734, EC 2.6.1.1, 2.6.1.9). Catalysed by aspartate aminotransferase, chloroplastic: 112173781; histidinol-phosphate aminotransferase: 112182311; aspartate aminotransferase, cytoplasmic: 112169273, 112169274; aspartate aminotransferase, mitochondrial: 112188006; bifunctional aspartate aminotransferase and glutamate/aspartate-prephenate aminotransferase: 112186138.
* L-Arogenate => L-Tyrosine. L-Arogenate + NADP+ <=> L-Tyrosine + CO2 + NADPH + H+ (R00733, EC 1.3.1.78). Catalysed by arogenate dehydrogenase (NADP+), plant: 112183586, 112186297, 112188560.
* D-Ribose 5-phosphate => 5-Phospho-alpha-D-ribose 1-diphosphate. ATP + D-Ribose 5-phosphate <=> AMP + 5-Phospho-alpha-D-ribose 1-diphosphate (R01049, EC 2.7.6.1). Catalysed by ribose-phosphate pyrophosphokinase: 112174601, 112179402.
* 3-Methyl-2-oxobutanoic acid => alpha-Isopropylmalate. alpha-Isopropylmalate + CoA <=> Acetyl-CoA + 3-Methyl-2-oxobutanoic acid + H2O (R01213, EC 2.3.3.13). Catalysed by 2-isopropylmalate synthase: 112187363.
* alpha-Isopropylmalate => (2R,3S)-3-Isopropylmalate. (2R,3S)-3-Isopropylmalate <=> alpha-Isopropylmalate (R10170, EC 4.2.1.33). Catalysed by 3-isopropylmalate/(R)-2-methylmalate dehydratase large subunit: 112197145, 112197147; 3-isopropylmalate/(R)-2-methylmalate dehydratase small subunit: 112177583.
* (2R,3S)-3-Isopropylmalate => 4-Methyl-2-oxopentanoate. (2R,3S)-3-Isopropylmalate + NAD+ <=> 4-Methyl-2-oxopentanoate + CO2 + NADH + H+ (R10052, EC 1.1.1.85). Catalysed by 3-isopropylmalate dehydrogenase: 112189403.
* L-Aspartate <=> Oxaloacetate. L-Aspartate + 2-Oxoglutarate <=> Oxaloacetate + L-Glutamate (R00355, EC 2.6.1.1). Catalysed by aspartate aminotransferase, chloroplastic: 112173781; aspartate aminotransferase, cytoplasmic: 112169273, 112169274; aspartate aminotransferase, mitochondrial: 112188006.
* L-Aspartate => L-Asparagine. ATP + L-Aspartate + L-Glutamine + H2O <=> AMP + Diphosphate + L-Asparagine + L-Glutamate (R00578, EC 6.3.5.4). Catalysed by asparagine synthase (glutamine-hydrolysing): 112165425, 112184000, 112185741, 112185743, 112185752, 112185767.
* L-Glutamate => L-Glutamine. ATP + L-Glutamate + Ammonia <=> ADP + Orthophosphate + L-Glutamine (R00253, EC 6.3.1.2). Catalysed by glutamine synthetase: 112180616, 112192866, 112197711, 112198386.
* L-Threonine <=> Glycine. L-Threonine <=> Glycine + Acetaldehyde (R00751, EC 4.1.2.48). Catalysed by threonine aldolase: 112192997.
* Glycine <=> L-Serine. 5,10-Methylenetetrahydrofolate + Glycine + H2O <=> Tetrahydrofolate + L-Serine (R00945, EC 2.1.2.1). Catalysed by glycine hydroxymethyltransferase: 112176912, 112178922, 112179503, 112180751, 112190380, 112196187.
* L-Serine => Pyruvate. L-Serine <=> Pyruvate + Ammonia (R00220, EC 4.3.1.19). Catalysed by threonine dehydratase: 112192424, 112198768, 112201901.
* 2-Oxoglutarate <=> L-Glutamate. L-Alanine + 2-Oxoglutarate <=> Pyruvate + L-Glutamate (R00258, EC 2.6.1.2). Catalysed by alanine transaminase: 112188260; glutamate--glyoxylate aminotransferase: 112197874.
* (S)-1-Pyrroline-5-carboxylate => L-Proline. L-Proline + NAD+ <=> (S)-1-Pyrroline-5-carboxylate + NADH + H+ (R01248, EC 1.5.1.2). Catalysed by pyrroline-5-carboxylate reductase: 112193583.
* O-Phospho-L-serine => L-Cysteine. O-Phospho-L-serine + Hydrogen sulfide <=> L-Cysteine + Orthophosphate (R07274, EC 2.5.1.47). Catalysed by cysteine synthase: 112166248, 112191488, 112191506, 112192408, 112192409, 112192410, 112192411, 112193353, 112193354, 112193355, 112194921, 112197872, 112200777.
* O-Acetyl-L-serine => S-Sulfo-L-cysteine. O-Acetyl-L-serine + Thiosulfate <=> S-Sulfo-L-cysteine + Acetate (R03132, EC 2.5.1.144). Catalysed by S-sulfo-L-cysteine synthase (O-acetyl-L-serine-dependent): 112193107.
* L-Histidinol => L-Histidine. L-Histidinol + 2 NAD+ + H2O <=> L-Histidine + 2 NADH + 2 H+ (R01158, EC 1.1.1.23). Catalysed by histidinol dehydrogenase: 112165486, 112175290.
* L-Leucine <=> 4-Methyl-2-oxopentanoate. L-Leucine + 2-Oxoglutarate <=> 4-Methyl-2-oxopentanoate + L-Glutamate (R01090, EC 2.6.1.42). Catalysed by branched-chain amino acid aminotransferase: 112169927, 112172335, 112172336, 112173348, 112188804, 112192313.

Other genes on the map:
* 112183464: glutamate synthase [NADH], amyloplastic isoform X1 [K00264; EC 1.4.1.14]

The pathway described above: Biosynthesis of amino acids - Rosa chinensis (China rose)
KEGG pathway rcn01230
Class: Pathway map

Modules complete in this genome:
* Lysine biosynthesis, DAP aminotransferase pathway, aspartate => lysine (M00527)
* Valine/isoleucine biosynthesis, pyruvate => valine / 2-oxobutanoate => isoleucine (M00019)
* Serine biosynthesis, glycerate-3P => serine (M00020)
* Cysteine biosynthesis, serine => cysteine (M00021)
* Shikimate pathway, phosphoenolpyruvate + erythrose-4P => chorismate (M00022)
* Tryptophan biosynthesis, chorismate => tryptophan (M00023)
* Histidine biosynthesis, PRPP => histidine (M00026)
* Ornithine biosynthesis, glutamate => ornithine (M00028)
* Tyrosine biosynthesis, chorismate => arogenate => tyrosine (M00040)
* Citrate cycle, first carbon oxidation, oxaloacetate => 2-oxoglutarate (M00010)
* Glycolysis, core module involving three-carbon compounds (M00002)
* PRPP biosynthesis, ribose-5P => PRPP (M00005)
* Pentose phosphate pathway, non-oxidative phase, fructose-6P => ribose-5P (M00007)
* Proline biosynthesis, glutamate => proline (M00015)
* Methionine biosynthesis, aspartate => homoserine => methionine (M00017)
* Threonine biosynthesis, aspartate => homoserine => threonine (M00018)
* Isoleucine biosynthesis, threonine => 2-oxobutanoate => isoleucine (M00570)
* Leucine biosynthesis, 2-oxoisovalerate => 2-oxoisocaproate (M00432)
* Arginine biosynthesis, ornithine => arginine (M00844)
* Phenylalanine biosynthesis, chorismate => arogenate => phenylalanine (M00910)
